Valine, leucine, and isoleucine metabolism in Lachnospiraceae bacterium 3 1 57FAA CT1
Subsystem of AGORA2 Lachnospiraceae bacterium 3 1 57FAA CT1, a genome-scale metabolic model of Lachnospiraceae bacterium 3 1 57FAA CT1, version 2.01. It holds 24 reactions and 22 genes.
Reactions are grouped by the subsystem they have in other AGORA2 strains.

1. (R)-2,3-Dihydroxy-3-methylpentanoate:NADP+ oxidoreductase, EC 1.1.1.86
   (R)-2,3-Dihydroxy-3-methylpentanoate + NADP+ <=> (R)-3-Hydroxy-3-methyl-2-oxopentanoate + H+ + NADPH  (cytoplasm)
   Genes: HMPREF0994_RS01790

2. (S)-2-Aceto-2-hydroxybutanoate isomerase, EC 1.1.1.86, 5.4.99.3
   (S)-2-Aceto-2-hydroxybutanoate <=> (R)-3-Hydroxy-3-methyl-2-oxopentanoate  (cytoplasm)
   Genes: HMPREF0994_RS01790

3. acyl-CoA dehydrogenase (Isobutiryl-CoA), EC 1.3.8.1
   2 isobutyryl-CoA(4-) + O2 => 2 2-Methylprop-2-enoyl-CoA + 2 H2O  (cytoplasm)
   Genes: HMPREF0994_RS19155 or HMPREF0994_RS34895

4. dihydroxy-acid dehydratase (2,3-dihydroxy-3-methylbutanoate), EC 4.2.1.9
   (R)-2,3-Dihydroxy-3-methylbutanoate => 3-methyl-2-oxobutanoate + H2O  (cytoplasm)
   Genes: HMPREF0994_RS03105 or HMPREF0994_RS29465 or HMPREF0994_RS17420

5. 3-methyl-2-oxobutanoate synthase, EC 2.3.3.13, 4.1.3.12
   3-Carboxy-3-hydroxy-4-methylpentanoate + CoA + H+ <=> 3-methyl-2-oxobutanoate + Acetyl-CoA + H2O  (cytoplasm)
   Genes: HMPREF0994_RS28435 or HMPREF0994_RS14865

6. Valine Transaminase, EC 2.6.1.42, 2.6.1.6
   2-Oxoglutarate + L-valine <=> 3-methyl-2-oxobutanoate + L-glutamate  (cytoplasm)
   Genes: HMPREF0994_RS09030

7. Isoleucine Transaminase, EC 2.6.1.42
   2-Oxoglutarate + L-isoleucine <=> 3-methyl-2-oxopentanoate + L-glutamate  (cytoplasm)
   Genes: HMPREF0994_RS09030

8. 2-oxoisovalerate dehydrogenase (acylating; 3-methyl-2-oxopentanoate), EC 1.2.1.25
   3-methyl-2-oxopentanoate + CoA + NAD+ => 2-methylbutanoyl-CoA(4-) + CO2 + NADH  (cytoplasm)

9. (S)-2-methylbutanoyl-CoA:oxygen 2,3-oxidoreductase, EC 1.3.8.1
   2 2-methylbutanoyl-CoA(4-) + O2 => 2 2-methylcrotonoyl-CoA(4-) + 2 H2O  (cytoplasm)
   Genes: HMPREF0994_RS34895 or HMPREF0994_RS19155

10. Leucine Transaminase, EC 2.6.1.42, 2.6.1.6, 2.6.1.67
   2-Oxoglutarate + L-leucine <=> 4-methyl-2-oxopentanoate + L-glutamate  (cytoplasm)
   Genes: HMPREF0994_RS09030

11. 2-oxoisovalerate dehydrogenase (acylating; 4-methyl-2-oxopentaoate), EC 1.2.1.25
   4-methyl-2-oxopentanoate + CoA + NAD+ <=> CO2 + Isovaleryl-CoA + NADH  (cytoplasm)

12. Dihydroxy-acid dehydratase (2,3-dihydroxy-3-methylpentanoate), EC 4.2.1.9
   (R)-2,3-Dihydroxy-3-methylpentanoate => 3-methyl-2-oxopentanoate + H2O  (cytoplasm)
   Genes: HMPREF0994_RS03105 or HMPREF0994_RS17420 or HMPREF0994_RS29465

13. 3 hydroxyisobutyrate dehydrogenase, EC 1.1.1.31
   3-hydroxy-2-methylpropanoate + NAD+ => 2-methyl-3-oxopropanoate + H+ + NADH  (cytoplasm)
   Genes: HMPREF0994_RS19160

14. 3-isopropylmalate dehydrogenase (EC 1.1.1.85)
   3-Carboxy-2-hydroxy-4-methylpentanoate + NAD+ <=> 3-Carboxy-4-methyl-2-oxopentanoate + H+ + NADH  (cytoplasm)
   Genes: HMPREF0994_RS03110

15. 3-isopropylmalate dehydratase, EC 4.2.1.33
   3-Carboxy-2-hydroxy-4-methylpentanoate <=> 2-Isopropylmaleate + H2O  (cytoplasm)
   Genes: HMPREF0994_RS01775 or HMPREF0994_RS01780 or (HMPREF0994_RS01775 and HMPREF0994_RS01780)

16. 2-isopropylmalate hydratase, EC 4.2.1.33
   2-Isopropylmaleate + H2O <=> 3-Carboxy-3-hydroxy-4-methylpentanoate  (cytoplasm)
   Genes: HMPREF0994_RS01775 or HMPREF0994_RS01780 or (HMPREF0994_RS01780 and HMPREF0994_RS01775)

17. ketol-acid reductoisomerase (2,3-dihydroxy-3-methylbutanoate), EC 1.1.1.86
   (R)-2,3-Dihydroxy-3-methylbutanoate + NADP+ <=> (S)-2-Acetolactate + H+ + NADPH  (cytoplasm)
   Genes: HMPREF0994_RS01790

18. 2-Acetolactate pyruvate-lyase (carboxylating), EC 2.2.1.6
   (S)-2-Acetolactate + Thiamine diphosphate <=> Hydroxy ethyl Thiamin diphosphate + Pyruvate  (cytoplasm)
   Genes: (HMPREF0994_RS27090 or HMPREF0994_RS01805 or HMPREF0994_RS03100) and (HMPREF0994_RS27095 or HMPREF0994_RS01800 or HMPREF0994_RS01795)

19. (S)-2-Aceto-2-hydroxybutanoate pyruvate-lyase (carboxylating), EC 2.2.1.6
   2-Oxobutanoate + Hydroxy ethyl Thiamin diphosphate <=> (S)-2-Aceto-2-hydroxybutanoate + Thiamine diphosphate  (cytoplasm)
   Genes: (HMPREF0994_RS01795 or HMPREF0994_RS01800 or HMPREF0994_RS27095) and (HMPREF0994_RS27090 or HMPREF0994_RS01805 or HMPREF0994_RS03100)

20. pyruvatethiamin diphosphate acetaldehydetransferase, EC 2.2.1.6
   H+ + Pyruvate + Thiamine diphosphate => CO2 + Hydroxy ethyl Thiamin diphosphate  (cytoplasm)
   Genes: (HMPREF0994_RS27095 or HMPREF0994_RS01795 or HMPREF0994_RS01800) and (HMPREF0994_RS01805 or HMPREF0994_RS27090 or HMPREF0994_RS03100)

21. (S)-2-Acetolactate isomerase, EC 5.4.99.3, 1.1.1.86
   (S)-2-Acetolactate <=> 2-Oxo-3-hydroxyisovalerate  (cytoplasm)
   Genes: HMPREF0994_RS01790

22. ketol-acid reductoisomerase (2,3-dihydroxy-3-methylbutanoate), EC 1.1.1.86
   (R)-2,3-Dihydroxy-3-methylbutanoate + NADP+ <=> 2-Oxo-3-hydroxyisovalerate + H+ + NADPH  (cytoplasm)
   Genes: HMPREF0994_RS01790

23. 2-Methylacetyl-CoA thiolase, EC 2.3.1.16
   2-methylacetoacetyl-CoA(4-) + CoA => Acetyl-CoA + Propanoyl-CoA  (cytoplasm)
   Genes: HMPREF0994_RS19170 or HMPREF0994_RS23640

24. methylmalonate-semialdehyde dehydrogenase (propanol), EC 1.2.1.27
   CoA + NAD+ + Propanal => H+ + NADH + Propanoyl-CoA  (cytoplasm)
   Genes: HMPREF0994_RS28580